# De Novo Triacylglycerol Biosynthesis TG(i-24:0/15:0/a-13:0) (SMP0108043, PW109084)

Organism: Rattus norvegicus
Category: Metabolic

## Summary
A triglyceride (TG, triacylglycerol, TAG, or triacylglyceride) is an ester derived from glycerol and three fatty acids. Triglycerides are the main constituents of body fat in humans and other animals, as well as vegetable fat. They are also present in the blood to enable the bidirectional transference of adipose fat and blood glucose from the liver, and are a major component of human skin oils (Wikipedia). De novo biosynthesis of triglycerides is also known as the phosphatidic acid pathway, and it is mainly associated with the liver and adipose tissue. All membrane-localized enzymes are coloured dark green in the image. First, dihydroxyacetone phosphate (or glycerone phosphate) from glycolysis is used by the cytosolic enzyme glycerol-3-phosphate dehydrogenase [NAD(+)] to synthesize sn-glycerol 3-phosphate. Second, the mitochondrial outer membrane enzyme glycerol-3-phosphate acyltransferase esterifies an acyl-group to the sn-1 position of sn-glycerol 3-phosphate to form 1-acyl-sn-glycerol 3-phosphate (lysophosphatidic acid or LPA). The next three steps are localized to the endoplasmic reticulum membrane. The enzyme 1-acyl-sn-glycerol-3-phosphate acyltransferase converts LPA into phosphatidic acid (1,2-diacyl-sn-glycerol 3-phosphate) by esterifying an acyl-group to the sn-2 position of the glycerol backbone. Next, magnesium-dependent phosphatidate phosphatase catalyzes the conversion of phosphatidic acid into diacylglycerol. Last, the enzyme diacylglycerol O-acyltransferase synthesizes triacylglycerol from diacylglycerol and a fatty acyl-CoA.

## Proteins
Glycerol-3-phosphate dehydrogenase [NAD(+)] (Gpd1l, D3ZAP9); Glycerol-3-phosphate acyltransferase 2, mitochondrial (Gpat2, D3ZI76); 1-acylglycerol-3-phosphate O-acyltransferase 1; Lipin 2; Diacylglycerol O-acyltransferase 1 (Dgat1, Q9ERM3)

## Metabolites
Anteisotridecanoyl-CoA; Coenzyme A; DG(i-24:0/15:0/0:0); Dihydroxyacetone phosphate; Glycerol 3-phosphate; Hydrogen Ion; Isotetracosanoyl-CoA; LPA(i-24:0/0:0); NAD; NADH; PA(i-24:0/15:0); Pentadecanoyl-CoA; Phosphate; TG(i-24:0/15:0/a-13:0); Water

## Reactions and transport
1. NADH + Dihydroxyacetone phosphate + Hydrogen Ion => NAD + Glycerol 3-phosphate; catalyst: Glycerol-3-phosphate dehydrogenase [NAD(+)], cytoplasmic (Gpd1l)
2. Isotetracosanoyl-CoA + Glycerol 3-phosphate => Coenzyme A + LPA(i-24:0/0:0); catalyst: Glycerol-3-phosphate acyltransferase 2, mitochondrial (Gpat2)
3. Transport: LPA(i-24:0/0:0) [Mitochondrial Outer Membrane] => LPA(i-24:0/0:0) [Endoplasmic Reticulum Membrane]
4. Pentadecanoyl-CoA + LPA(i-24:0/0:0) => Coenzyme A + PA(i-24:0/15:0); catalyst: 1-acylglycerol-3-phosphate O-acyltransferase 1
5. Water + PA(i-24:0/15:0) => DG(i-24:0/15:0/0:0) + Phosphate; catalyst: Lipin 2
6. Anteisotridecanoyl-CoA + DG(i-24:0/15:0/0:0) => Coenzyme A + TG(i-24:0/15:0/a-13:0); catalyst: Diacylglycerol O-acyltransferase (Dgat1)

## Linked pathways
Glycolysis via Dihydroxyacetone phosphate